Fatty acid oxidation in Enterococcus faecium 505
Subsystem of AGORA2 Enterococcus faecium 505, a genome-scale metabolic model of Enterococcus faecium 505, version 2.01. It holds 4 reactions and 8 genes.

- H2O + O-Acylcarnitine ⇌ R total + L-Carnitine + H+ in the cytosol. O-Acylcarnitine acylhydrolase, encoded by HMPREF1348_RS13520.
- acyl carrier protein + Acetyl-CoA ⇌ Acetyl-ACP + CoA in the cytosol. Acetyl Coenzyme A Acp Transacylase (EC 2.3.1.38), encoded by HMPREF1348_RS08955 and HMPREF1348_RS08975.
- acyl carrier protein + Malonyl-CoA ⇌ CoA + Malonyl-[acyl-carrier protein] in the cytosol. Malonyl Coenzyme A-Acp Transacylase (EC 2.3.1.85), encoded by HMPREF1348_RS08965 or WP_025478419.1 or HMPREF1348_RS14530.
- O2 + Palmitoyl-CoA (n-C16:0CoA) + All-trans-Retinol → Retinyl Palmitate + CoA + H2O in the cytosol. Palmitoyl-CoA:retinol O-acyltransferase, encoded by HMPREF1348_RS15510 or WP_002312157.1.